A KEGG organism pathway
Organism: Ralstonia pickettii 12J (Prokaryotes > Bacteria > Betaproteobacteria > Ralstonia) (part 3 of 3)
The steps and any description are KEGG's general ones. This genome's genes are matched to them by orthology.

[Further reactions]
Phosphatidylserine <=> Phosphatidylethanolamine. Phosphatidylserine <=> Phosphatidylethanolamine + CO2 (R02055, EC 4.1.1.65). Catalysed by phosphatidylserine decarboxylase: Rpic_2225.
Phosphatidate <=> CDP-diacylglycerol. CTP + Phosphatidate <=> Diphosphate + CDP-diacylglycerol (R01799, EC 2.7.7.41). Catalysed by phosphatidate cytidylyltransferase: Rpic_1283.
Phosphatidate <=> 1-Acyl-sn-glycerol 3-phosphate. Phosphatidate + CoA <=> 1-Acyl-sn-glycerol 3-phosphate + Acyl-CoA (R02241, EC 2.3.1.51). Catalysed by 1-acyl-sn-glycerol-3-phosphate acyltransferase: Rpic_0398, Rpic_0624.
Phosphatidylcholine <=> 1,2-Diacyl-sn-glycerol. Phosphatidylcholine + H2O <=> 1,2-Diacyl-sn-glycerol + Choline phosphate (R01312, EC 3.1.4.3). Catalysed by phospholipase C: Rpic_0175, Rpic_3050, Rpic_4613.
1,2-Diacyl-sn-glycerol <=> Phosphatidate. ATP + 1,2-Diacyl-sn-glycerol <=> ADP + Phosphatidate (R02240, EC 2.7.1.107). Catalysed by diacylglycerol kinase (ATP): Rpic_2236.
Phosphatidylethanolamine <=> 1,2-Diacyl-sn-glycerol. Phosphatidylethanolamine + H2O <=> 1,2-Diacyl-sn-glycerol + Ethanolamine phosphate (R02052, EC 3.1.4.3). Catalysed by phospholipase C: Rpic_0175, Rpic_3050, Rpic_4613.
ADP <=> ATP. ATP + NDP <=> ADP + Nucleoside triphosphate (R00331, EC 2.7.4.6). Catalysed by nucleoside-diphosphate kinase: Rpic_1055.
L-Ornithine <=> L-Glutamate 5-semialdehyde. L-Ornithine + 2-Oxoglutarate <=> L-Glutamate 5-semialdehyde + L-Glutamate (R00667, EC 2.6.1.13). Catalysed by ornithine--oxo-acid transaminase: Rpic_0052.
L-Glutamate 5-semialdehyde <=> L-Glutamyl 5-phosphate. L-Glutamate 5-semialdehyde + Orthophosphate + NADP+ <=> L-Glutamyl 5-phosphate + NADPH + H+ (R03313, EC 1.2.1.41). Catalysed by glutamate-5-semialdehyde dehydrogenase: Rpic_2980.
N-Acetyl-L-glutamate 5-semialdehyde <=> N-Acetyl-L-glutamate 5-phosphate. N-Acetyl-L-glutamate 5-semialdehyde + Orthophosphate + NADP+ <=> N-Acetyl-L-glutamate 5-phosphate + NADPH + H+ (R03443, EC 1.2.1.38). Catalysed by N-acetyl-gamma-glutamyl-phosphate reductase: Rpic_0043, Rpic_3616.
S-Adenosylmethioninamine + Putrescine <=> Spermidine. S-Adenosylmethioninamine + Putrescine <=> 5'-Methylthioadenosine + Spermidine (R01920, EC 2.5.1.16). Catalysed by spermidine synthase: Rpic_4120.
sn-Glycerol 3-phosphate <=> Glycerone phosphate. sn-Glycerol 3-phosphate + NAD+ <=> Glycerone phosphate + NADH + H+ (R00842, EC 1.1.1.94). Catalysed by glycerol-3-phosphate dehydrogenase (NAD(P)+): Rpic_0213.
sn-Glycerol 3-phosphate <=> Glycerone phosphate. sn-Glycerol 3-phosphate + NADP+ <=> Glycerone phosphate + NADPH + H+ (R00844, EC 1.1.1.94). Catalysed by glycerol-3-phosphate dehydrogenase (NAD(P)+): Rpic_0213.
sn-Glycerol 3-phosphate <=> Glycerone phosphate. sn-Glycerol 3-phosphate + FAD <=> Glycerone phosphate + FADH2 (R00848, EC 1.1.5.3). Catalysed by glycerol-3-phosphate dehydrogenase: Rpic_3327.
sn-Glycerol 3-phosphate <=> 1-Acyl-sn-glycerol 3-phosphate. Acyl phosphate + sn-Glycerol 3-phosphate <=> 1-Acyl-sn-glycerol 3-phosphate + Orthophosphate (R12241, EC 2.3.1.275). Catalysed by acyl phosphate:glycerol-3-phosphate acyltransferase: Rpic_2823.
D-Ribulose 5-phosphate <=> D-Xylulose 5-phosphate (R01529, EC 5.1.3.1). Catalysed by ribulose-phosphate 3-epimerase: Rpic_3121.
2-Polyprenyl-6-methoxyphenol <=> 2-Polyprenyl-6-methoxy-1,4-benzoquinone. 2-Polyprenyl-6-methoxyphenol + Oxygen <=> 2-Polyprenyl-6-methoxy-1,4-benzoquinone + H2O (R08773, EC 1.14.13.-). Catalysed by 2-octaprenyl-6-methoxyphenol hydroxylase: Rpic_0384.
2-Polyprenyl-6-methoxy-1,4-benzoquinone <=> 2-Polyprenyl-3-methyl-6-methoxy-1,4-benzoquinone. 2-Polyprenyl-6-methoxy-1,4-benzoquinone + S-Adenosyl-L-methionine <=> 2-Polyprenyl-3-methyl-6-methoxy-1,4-benzoquinone + S-Adenosyl-L-homocysteine (R08774). Catalysed by demethylmenaquinone methyltransferase / 2-methoxy-6-polyprenyl-1,4-benzoquinol methylase: Rpic_0333.
2-Polyprenyl-3-methyl-6-methoxy-1,4-benzoquinone <=> 2-Polyprenyl-3-methyl-5-hydroxy-6-methoxy-1,4-benzoquinone. 2-Polyprenyl-3-methyl-6-methoxy-1,4-benzoquinone + Reduced acceptor + Oxygen <=> 2-Polyprenyl-3-methyl-5-hydroxy-6-methoxy-1,4-benzoquinone + Acceptor + H2O (R08775, EC 1.14.13.-). Catalysed by 3-demethoxyubiquinol 3-hydroxylase: Rpic_3099.
D-Fructose 6-phosphate <=> D-Fructose 1,6-bisphosphate. ATP + D-Fructose 6-phosphate <=> ADP + D-Fructose 1,6-bisphosphate (R00756, EC 2.7.1.11). Catalysed by 6-phosphofructokinase 2: Rpic_4388.
D-Fructose 1,6-bisphosphate <=> Glycerone phosphate + D-Glyceraldehyde 3-phosphate (R01068, EC 4.1.2.13). Catalysed by fructose-bisphosphate aldolase, class II: Rpic_0493.
D-Glyceraldehyde 3-phosphate <=> Glycerone phosphate (R01015, EC 5.3.1.1). Catalysed by triosephosphate isomerase (TIM): Rpic_2216.
D-Glyceraldehyde 3-phosphate <=> 3-Phospho-D-glyceroyl phosphate. D-Glyceraldehyde 3-phosphate + Orthophosphate + NAD+ <=> 3-Phospho-D-glyceroyl phosphate + NADH + H+ (R01061, EC 1.2.1.12). Catalysed by glyceraldehyde 3-phosphate dehydrogenase (phosphorylating): Rpic_2988.
D-Glyceraldehyde 3-phosphate + D-Fructose 6-phosphate <=> D-Erythrose 4-phosphate + D-Xylulose 5-phosphate. D-Fructose 6-phosphate + D-Glyceraldehyde 3-phosphate <=> D-Erythrose 4-phosphate + D-Xylulose 5-phosphate (R01067, EC 2.2.1.1). Catalysed by transketolase: Rpic_2989.
D-Glyceraldehyde 3-phosphate + Sedoheptulose 7-phosphate <=> D-Xylulose 5-phosphate + D-Ribose 5-phosphate. Sedoheptulose 7-phosphate + D-Glyceraldehyde 3-phosphate <=> D-Ribose 5-phosphate + D-Xylulose 5-phosphate (R01641, EC 2.2.1.1). Catalysed by transketolase: Rpic_2989.
D-Ribose 5-phosphate <=> 5-Phospho-alpha-D-ribose 1-diphosphate. ATP + D-Ribose 5-phosphate <=> AMP + 5-Phospho-alpha-D-ribose 1-diphosphate (R01049, EC 2.7.6.1). Catalysed by ribose-phosphate pyrophosphokinase: Rpic_0250, Rpic_1710, Rpic_4380.
D-Ribose 5-phosphate <=> D-Ribulose 5-phosphate (R01056, EC 5.3.1.6). Catalysed by ribose 5-phosphate isomerase A: Rpic_1076.
D-Glyceraldehyde 3-phosphate + Sedoheptulose 7-phosphate <=> D-Erythrose 4-phosphate + D-Fructose 6-phosphate. Sedoheptulose 7-phosphate + D-Glyceraldehyde 3-phosphate <=> D-Erythrose 4-phosphate + D-Fructose 6-phosphate (R08575, EC 2.2.1.2). Catalysed by transaldolase: Rpic_1075.
D-Fructose 6-phosphate <=> D-Fructose 1,6-bisphosphate. D-Fructose 1,6-bisphosphate + H2O <=> D-Fructose 6-phosphate + Orthophosphate (R00762, EC 3.1.3.11). Catalysed by fructose-1,6-bisphosphatase I: Rpic_2266.
L-2-Aminoadipate <=> 2-Oxoadipate. L-2-Aminoadipate + 2-Oxoglutarate <=> 2-Oxoadipate + L-Glutamate (R01939, EC 2.6.1.39). Catalysed by 2-aminoadipate transaminase: Rpic_0073, Rpic_0846.
2-Oxoadipate <=> Glutaryl-CoA. 2-Oxoadipate + CoA + NAD+ <=> Glutaryl-CoA + CO2 + NADH + H+ (R01933, EC 1.2.1.-). Catalysed by dihydrolipoyl dehydrogenase: Rpic_1099, Rpic_1944; 2-oxoglutarate dehydrogenase E2 component (dihydrolipoamide succinyltransferase): Rpic_1098.
Glutaryl-CoA <=> Crotonoyl-CoA. Glutaryl-CoA + Electron-transferring flavoprotein <=> Crotonoyl-CoA + Reduced electron-transferring flavoprotein + CO2 (R02488, EC 1.3.8.6). Catalysed by glutaryl-CoA dehydrogenase: Rpic_0706.
Indole <=> L-Tryptophan. L-Serine + Indole <=> L-Tryptophan + H2O (R00674, EC 4.2.1.20). Catalysed by tryptophan synthase alpha chain: Rpic_2135; tryptophan synthase beta chain: Rpic_2137.
S-Adenosyl-L-methionine <=> S-Adenosylmethioninamine. S-Adenosyl-L-methionine + H+ <=> S-Adenosylmethioninamine + CO2 (R00178, EC 4.1.1.50). Catalysed by S-adenosylmethionine decarboxylase: Rpic_4125.
L-Arginine <=> Urea + L-Ornithine. L-Arginine + H2O <=> L-Ornithine + Urea (R00551, EC 3.5.3.1). Catalysed by arginase: Rpic_0051.
L-Arginine <=> Agmatine. L-Arginine <=> Agmatine + CO2 (R00566, EC 4.1.1.19). Catalysed by arginine decarboxylase: Rpic_2578.
Prephenate <=> 3-(4-Hydroxyphenyl)pyruvate. Prephenate + NAD+ <=> 3-(4-Hydroxyphenyl)pyruvate + CO2 + NADH + H+ (R01728, EC 1.3.1.12). Catalysed by prephenate dehydrogenase: Rpic_0776.
Isocitrate <=> Oxalosuccinate. Isocitrate + NADP+ <=> Oxalosuccinate + NADPH + H+ (R01899, EC 1.1.1.42). Catalysed by isocitrate dehydrogenase: Rpic_2752.
Oxalosuccinate <=> 2-Oxoglutarate. Oxalosuccinate <=> 2-Oxoglutarate + CO2 (R00268, EC 1.1.1.42). Catalysed by isocitrate dehydrogenase: Rpic_2752.
(S)-Malate <=> Fumarate. (S)-Malate <=> Fumarate + H2O (R01082, EC 4.2.1.2). Catalysed by fumarate hydratase, class I: Rpic_2102; fumarate hydratase, class II: Rpic_4127.
D-Glucose 1-phosphate <=> alpha-D-Glucose 6-phosphate (R00959, EC 5.4.2.2). Catalysed by phosphomannomutase / phosphoglucomutase: Rpic_0641.
alpha-D-Glucose 6-phosphate <=> beta-D-Glucose 6-phosphate (R02739, EC 5.3.1.9). Catalysed by glucose-6-phosphate isomerase: Rpic_1861.
beta-D-Glucose 6-phosphate <=> D-Glucono-1,5-lactone 6-phosphate. beta-D-Glucose 6-phosphate + NADP+ <=> D-Glucono-1,5-lactone 6-phosphate + NADPH + H+ (R02736, EC 1.1.1.363, 1.1.1.49). Catalysed by glucose-6-phosphate 1-dehydrogenase: Rpic_4867.
D-Glucono-1,5-lactone 6-phosphate <=> 6-Phospho-D-gluconate. D-Glucono-1,5-lactone 6-phosphate + H2O <=> 6-Phospho-D-gluconate (R02035, EC 3.1.1.31). Catalysed by 6-phosphogluconolactonase: Rpic_4866; 6-phosphogluconolactonase: Rpic_3701.
beta-D-Glucose 6-phosphate <=> D-Glucono-1,5-lactone 6-phosphate. beta-D-Glucose 6-phosphate + NAD+ <=> D-Glucono-1,5-lactone 6-phosphate + NADH + H+ (R10907, EC 1.1.1.363). Catalysed by glucose-6-phosphate 1-dehydrogenase: Rpic_4867.
alpha-D-Glucose 6-phosphate <=> beta-D-Fructose 6-phosphate (R02740, EC 5.3.1.9). Catalysed by glucose-6-phosphate isomerase: Rpic_1861.
alpha-D-Glucose 6-phosphate <=> D-Fructose 6-phosphate (R13199, EC 5.3.1.9). Catalysed by glucose-6-phosphate isomerase: Rpic_1861.
D-Glucose 1-phosphate <=> D-Glucose 6-phosphate (R08639, EC 5.4.2.2). Catalysed by phosphomannomutase / phosphoglucomutase: Rpic_0641.
D-Glucose 6-phosphate <=> D-Glucose. ATP + D-Glucose <=> ADP + D-Glucose 6-phosphate (R00299, EC 2.7.1.2). Catalysed by glucokinase: Rpic_4865.
D-Glucose <=> D-Glucono-1,5-lactone. D-Glucose + Quinone <=> D-Glucono-1,5-lactone + Hydroquinone (R00305, EC 1.1.5.9). Catalysed by glucose dehydrogenase: Rpic_0719.
D-Glucono-1,5-lactone <=> D-Gluconic acid. D-Glucono-1,5-lactone + H2O <=> D-Gluconic acid (R01519, EC 3.1.1.17). Catalysed by gluconolactonase: Rpic_3985, Rpic_4042.
D-Gluconic acid <=> 6-Phospho-D-gluconate. ATP + D-Gluconic acid <=> ADP + 6-Phospho-D-gluconate (R01737, EC 2.7.1.12). Catalysed by gluconokinase: Rpic_0317.
D-Glucose 6-phosphate <=> D-Fructose 6-phosphate (R00771, EC 5.3.1.9). Catalysed by glucose-6-phosphate isomerase: Rpic_1861.
1D-myo-Inositol 3-phosphate <=> myo-Inositol. 1D-myo-Inositol 3-phosphate + H2O <=> myo-Inositol + Orthophosphate (R01187, EC 3.1.3.25). Catalysed by myo-inositol-1(or 4)-monophosphatase: Rpic_1001.
Starch <=> D-Glucose 1-phosphate. Starch + Orthophosphate <=> Amylose + D-Glucose 1-phosphate (R02111, EC 2.4.1.1). Catalysed by 4-alpha-glucanotransferase: Rpic_3934.
Starch <=> Maltose + Dextrin. Starch <=> Dextrin + Maltose (R02112, EC 3.2.1.1). Catalysed by maltose alpha-D-glucosyltransferase / alpha-amylase: Rpic_3938.
Maltodextrin <=> Maltose. Maltodextrin + H2O <=> Maltose (R11262, EC 3.2.1.1). Catalysed by maltose alpha-D-glucosyltransferase / alpha-amylase: Rpic_3938.
L-Homoserine <=> O-Succinyl-L-homoserine. Succinyl-CoA + L-Homoserine <=> CoA + O-Succinyl-L-homoserine (R01777, EC 2.3.1.46). Catalysed by homoserine O-acetyltransferase/O-succinyltransferase: Rpic_3723.
Succinate <=> Succinyl-CoA. ATP + Succinate + CoA <=> ADP + Orthophosphate + Succinyl-CoA (R00405, EC 6.2.1.5). Catalysed by succinyl-CoA synthetase alpha subunit: Rpic_0475; succinyl-CoA synthetase beta subunit: Rpic_0474.
Succinate <=> Fumarate. Quinone + Succinate <=> Hydroquinone + Fumarate (R02164, EC 1.3.5.1). Catalysed by succinate dehydrogenase flavoprotein subunit: Rpic_2149, Rpic_4358; succinate dehydrogenase iron-sulfur subunit: Rpic_2148, Rpic_2513, Rpic_4359; succinate dehydrogenase cytochrome b subunit: Rpic_2151, Rpic_4356; succinate dehydrogenase membrane anchor subunit: Rpic_2150, Rpic_4357.
Succinate <=> Succinyl-CoA. Succinyl-CoA + Acetate <=> Acetyl-CoA + Succinate (R10343, EC 2.8.3.18). Catalysed by succinyl-CoA:acetate CoA-transferase: Rpic_1335.
L-Threonine <=> Glycine. L-Threonine <=> Glycine + Acetaldehyde (R00751, EC 4.1.2.48). Catalysed by threonine aldolase: Rpic_0754.
L-Threonine <=> 2-Oxobutanoate. L-Threonine <=> 2-Oxobutanoate + Ammonia (R00996, EC 4.3.1.19). Catalysed by threonine dehydratase: Rpic_0325, Rpic_0819.
beta-Citronellol <=> (R)-(+)-Citronellal. beta-Citronellol + NAD+ <=> (R)-(+)-Citronellal + NADH + H+ (R10125, EC 1.1.1.-). Catalysed by citronellol/citronellal dehydrogenase: Rpic_0105.
Penicillin <=> 6-Aminopenicillanate. Penicillin + H2O <=> Carboxylate + 6-Aminopenicillanate (R02170, EC 3.5.1.11). Catalysed by penicillin G amidase: Rpic_4199.
Fe-coproporphyrin III <=> Coproporphyrin III. Fe-coproporphyrin III + 2 H+ <=> Coproporphyrin III + Fe2+ (R11329, EC 4.99.1.9). Catalysed by protoporphyrin/coproporphyrin ferrochelatase: Rpic_2877.
Aminofructose 6-phosphate <=> Iminoerythrose 4-phosphate. Aminofructose 6-phosphate + D-Ribose 5-phosphate <=> Iminoerythrose 4-phosphate + Sedoheptulose 7-phosphate (R06590, EC 2.2.1.1). Catalysed by transketolase: Rpic_2989.
AMP <=> ADP. ATP + AMP <=> 2 ADP (R00127, EC 2.7.4.3). Catalysed by adenylate kinase: Rpic_2810.
IMP <=> 1-(5'-Phosphoribosyl)-5-formamido-4-imidazolecarboxamide. IMP + H2O <=> 1-(5'-Phosphoribosyl)-5-formamido-4-imidazolecarboxamide (R01127, EC 3.5.4.10). Catalysed by phosphoribosylaminoimidazolecarboxamide formyltransferase / IMP cyclohydrolase: Rpic_0380.
IMP <=> Xanthosine 5'-phosphate. IMP + NAD+ + H2O <=> Xanthosine 5'-phosphate + NADH + H+ (R01130, EC 1.1.1.205). Catalysed by IMP dehydrogenase: Rpic_1306.
Xanthosine 5'-phosphate <=> Xanthine. Xanthosine 5'-phosphate + Diphosphate <=> Xanthine + 5-Phospho-alpha-D-ribose 1-diphosphate (R02142, EC 2.4.2.8). Catalysed by hypoxanthine phosphoribosyltransferase: Rpic_3057.
Xanthosine 5'-phosphate <=> Xanthosine. Xanthosine 5'-phosphate + H2O <=> Xanthosine + Orthophosphate (R02719, EC 3.1.3.5). Catalysed by 5'/3'-nucleotidase: Rpic_1048.
Xanthosine <=> Xanthine. Xanthosine + Orthophosphate <=> Xanthine + alpha-D-Ribose 1-phosphate (R02297, EC 2.4.2.1). Catalysed by purine/pyrimidine-nucleoside phosphorylase: Rpic_2828.
L-Asparagine <=> L-Aspartate. L-Asparagine + H2O <=> L-Aspartate + Ammonia (R00485, EC 3.5.1.1). Catalysed by L-asparaginase: Rpic_1181; L-asparaginase / beta-aspartyl-peptidase: Rpic_1251.
Sulfate <=> Adenylyl sulfate. ATP + Sulfate <=> Diphosphate + Adenylyl sulfate (R00529, EC 2.7.7.4). Catalysed by sulfate adenylyltransferase subunit 1: Rpic_2685; sulfate adenylyltransferase subunit 2: Rpic_2686.
N-Acetylornithine <=> L-Ornithine. N-Acetylornithine + H2O <=> Acetate + L-Ornithine (R00669, EC 3.5.1.16). Catalysed by acetylornithine deacetylase: Rpic_1905, Rpic_3112.
Ethanol <=> Acetaldehyde. Ethanol + NAD+ <=> Acetaldehyde + NADH + H+ (R00754, EC 1.1.1.1). Catalysed by S-(hydroxymethyl)glutathione dehydrogenase / alcohol dehydrogenase: Rpic_0535; alcohol dehydrogenase, propanol-preferring: Rpic_4437.
5-Phosphoribosylamine <=> 5-Phospho-alpha-D-ribose 1-diphosphate. 5-Phosphoribosylamine + Diphosphate + L-Glutamate <=> L-Glutamine + 5-Phospho-alpha-D-ribose 1-diphosphate + H2O (R01072, EC 2.4.2.14). Catalysed by amidophosphoribosyltransferase: Rpic_2130.
L-Leucine <=> 4-Methyl-2-oxopentanoate. L-Leucine + 2-Oxoglutarate <=> 4-Methyl-2-oxopentanoate + L-Glutamate (R01090, EC 2.6.1.42). Catalysed by branched-chain amino acid aminotransferase: Rpic_4107.
Butanoyl-CoA <=> Crotonoyl-CoA. Butanoyl-CoA + FAD <=> FADH2 + Crotonoyl-CoA (R01175, EC 1.3.8.1, 1.3.8.7). Catalysed by butyryl-CoA dehydrogenase: Rpic_0124; acyl-CoA dehydrogenase: Rpic_0104, Rpic_2177, Rpic_2632.
alpha-D-Glucose <=> beta-D-Glucose (R01602, EC 5.1.3.3). Catalysed by aldose 1-epimerase: Rpic_0950, Rpic_2993, Rpic_4072.
beta-D-Glucose <=> beta-D-Glucose 6-phosphate. ATP + beta-D-Glucose <=> ADP + beta-D-Glucose 6-phosphate (R01600, EC 2.7.1.2). Catalysed by glucokinase: Rpic_4865.
Apo-[acyl-carrier protein] <=> Acyl-carrier protein. CoA + Apo-[acyl-carrier protein] <=> Adenosine 3',5'-bisphosphate + Acyl-carrier protein (R01625, EC 2.7.8.7). Catalysed by holo-[acyl-carrier protein] synthase: Rpic_0932.
alpha-D-Glucose <=> alpha-D-Glucose 6-phosphate. ATP + alpha-D-Glucose <=> ADP + alpha-D-Glucose 6-phosphate (R01786, EC 2.7.1.2). Catalysed by glucokinase: Rpic_4865.
(S)-3-Hydroxybutanoyl-CoA <=> Acetoacetyl-CoA. (S)-3-Hydroxybutanoyl-CoA + NAD+ <=> Acetoacetyl-CoA + NADH + H+ (R01975, EC 1.1.1.35). Catalysed by 3-hydroxyacyl-CoA dehydrogenase / enoyl-CoA hydratase / 3-hydroxybutyryl-CoA epimerase: Rpic_4929.
N-Acetylornithine <=> N-Acetyl-L-glutamate 5-semialdehyde. N-Acetylornithine + 2-Oxoglutarate <=> N-Acetyl-L-glutamate 5-semialdehyde + L-Glutamate (R02283, EC 2.6.1.11). Catalysed by acetylornithine/N-succinyldiaminopimelate aminotransferase: Rpic_2703.
(S)-3-Hydroxybutanoyl-CoA <=> Crotonoyl-CoA. (S)-3-Hydroxybutanoyl-CoA <=> Crotonoyl-CoA + H2O (R03026, EC 4.2.1.17). Catalysed by enoyl-CoA hydratase: Rpic_3114; 3-hydroxyacyl-CoA dehydrogenase / enoyl-CoA hydratase / 3-hydroxybutyryl-CoA epimerase: Rpic_4929.
(S)-2-Methylbutanoyl-CoA <=> 2-Methylbut-2-enoyl-CoA. (S)-2-Methylbutanoyl-CoA + Acceptor <=> 2-Methylbut-2-enoyl-CoA + Reduced acceptor (R03172, EC 1.3.8.1, 1.3.8.7). Catalysed by butyryl-CoA dehydrogenase: Rpic_0124; acyl-CoA dehydrogenase: Rpic_0104, Rpic_2177, Rpic_2632.
5-Phosphoribosylamine <=> 5'-Phosphoribosylglycinamide. ATP + 5-Phosphoribosylamine + Glycine <=> ADP + Orthophosphate + 5'-Phosphoribosylglycinamide (R04144, EC 6.3.4.13). Catalysed by phosphoribosylamine---glycine ligase: Rpic_2389.
5'-Phosphoribosylglycinamide <=> 5'-Phosphoribosyl-N-formylglycinamide. 10-Formyltetrahydrofolate + 5'-Phosphoribosylglycinamide <=> Tetrahydrofolate + 5'-Phosphoribosyl-N-formylglycinamide (R04325, EC 2.1.2.2). Catalysed by phosphoribosylglycinamide formyltransferase 1: Rpic_2722.
5'-Phosphoribosyl-N-formylglycinamide <=> 2-(Formamido)-N1-(5'-phosphoribosyl)acetamidine. ATP + 5'-Phosphoribosyl-N-formylglycinamide + L-Glutamine + H2O <=> ADP + Orthophosphate + 2-(Formamido)-N1-(5'-phosphoribosyl)acetamidine + L-Glutamate (R04463, EC 6.3.5.3). Catalysed by phosphoribosylformylglycinamidine synthase: Rpic_1858.
2-(Formamido)-N1-(5'-phosphoribosyl)acetamidine <=> Aminoimidazole ribotide. ATP + 2-(Formamido)-N1-(5'-phosphoribosyl)acetamidine <=> ADP + Orthophosphate + Aminoimidazole ribotide (R04208, EC 6.3.3.1). Catalysed by phosphoribosylformylglycinamidine cyclo-ligase: Rpic_2858.
Aminoimidazole ribotide <=> 5-Carboxyamino-1-(5-phospho-D-ribosyl)imidazole. ATP + Aminoimidazole ribotide + HCO3- <=> ADP + Orthophosphate + 5-Carboxyamino-1-(5-phospho-D-ribosyl)imidazole (R07404, EC 6.3.4.18). Catalysed by 5-(carboxyamino)imidazole ribonucleotide synthase: Rpic_0496.
5-Carboxyamino-1-(5-phospho-D-ribosyl)imidazole <=> 1-(5-Phospho-D-ribosyl)-5-amino-4-imidazolecarboxylate (R07405, EC 5.4.99.18). Catalysed by 5-(carboxyamino)imidazole ribonucleotide mutase: Rpic_0495.
1-(5-Phospho-D-ribosyl)-5-amino-4-imidazolecarboxylate <=> 1-(5'-Phosphoribosyl)-5-amino-4-(N-succinocarboxamide)-imidazole. ATP + 1-(5-Phospho-D-ribosyl)-5-amino-4-imidazolecarboxylate + L-Aspartate <=> ADP + Orthophosphate + 1-(5'-Phosphoribosyl)-5-amino-4-(N-succinocarboxamide)-imidazole (R04591, EC 6.3.2.6). Catalysed by phosphoribosylaminoimidazole-succinocarboxamide synthase: Rpic_0494.
1-(5'-Phosphoribosyl)-5-amino-4-(N-succinocarboxamide)-imidazole <=> 1-(5'-Phosphoribosyl)-5-amino-4-imidazolecarboxamide. 1-(5'-Phosphoribosyl)-5-amino-4-(N-succinocarboxamide)-imidazole <=> Fumarate + 1-(5'-Phosphoribosyl)-5-amino-4-imidazolecarboxamide (R04559, EC 4.3.2.2). Catalysed by adenylosuccinate lyase: Rpic_2964.
1-(5'-Phosphoribosyl)-5-amino-4-imidazolecarboxamide <=> 1-(5'-Phosphoribosyl)-5-formamido-4-imidazolecarboxamide. 10-Formyltetrahydrofolate + 1-(5'-Phosphoribosyl)-5-amino-4-imidazolecarboxamide <=> Tetrahydrofolate + 1-(5'-Phosphoribosyl)-5-formamido-4-imidazolecarboxamide (R04560, EC 2.1.2.3). Catalysed by phosphoribosylaminoimidazolecarboxamide formyltransferase / IMP cyclohydrolase: Rpic_0380.
(2S,3S)-3-Hydroxy-2-methylbutanoyl-CoA <=> 2-Methylacetoacetyl-CoA. (2S,3S)-3-Hydroxy-2-methylbutanoyl-CoA + NAD+ <=> 2-Methylacetoacetyl-CoA + NADH + H+ (R04203, EC 1.1.1.35). Catalysed by 3-hydroxyacyl-CoA dehydrogenase / enoyl-CoA hydratase / 3-hydroxybutyryl-CoA epimerase: Rpic_4929.
(2S,3S)-3-Hydroxy-2-methylbutanoyl-CoA <=> 2-Methylbut-2-enoyl-CoA. (2S,3S)-3-Hydroxy-2-methylbutanoyl-CoA <=> 2-Methylbut-2-enoyl-CoA + H2O (R04204, EC 4.2.1.17). Catalysed by enoyl-CoA hydratase: Rpic_3114; 3-hydroxyacyl-CoA dehydrogenase / enoyl-CoA hydratase / 3-hydroxybutyryl-CoA epimerase: Rpic_4929.
2-Octaprenyl-6-methoxy-1,4-benzoquinone <=> 2-Octaprenyl-3-methyl-6-methoxy-1,4-benzoquinone. 2-Octaprenyl-6-methoxy-1,4-benzoquinone + S-Adenosyl-L-methionine <=> 2-Octaprenyl-3-methyl-6-methoxy-1,4-benzoquinone + S-Adenosyl-L-homocysteine (R04990). Catalysed by demethylmenaquinone methyltransferase / 2-methoxy-6-polyprenyl-1,4-benzoquinol methylase: Rpic_0333.
Ethanol <=> Acetaldehyde. Ethanol + 2 Ferricytochrome c <=> 2 Ferrocytochrome c + Acetaldehyde + 2 H+ (R05198, EC 1.1.2.8). Catalysed by alcohol dehydrogenase (cytochrome c): Rpic_2494.
2-Octaprenyl-3-methyl-5-hydroxy-6-methoxy-1,4-benzoquinone <=> Ubiquinone-8. 2-Octaprenyl-3-methyl-5-hydroxy-6-methoxy-1,4-benzoquinone + S-Adenosyl-L-methionine <=> Ubiquinone-8 + S-Adenosyl-L-homocysteine (R05614, EC 2.1.1.64). Catalysed by 2-polyprenyl-6-hydroxyphenyl methylase / 3-demethylubiquinone-9 3-methyltransferase: Rpic_0768.
UDP-glucose <=> D-Glucose 1-phosphate. UTP + D-Glucose 1-phosphate <=> Diphosphate + UDP-glucose (R00289, EC 2.7.7.9). Catalysed by UTP--glucose-1-phosphate uridylyltransferase: Rpic_2442, Rpic_3786.
Sucrose <=> D-Fructose. Sucrose + H2O <=> D-Fructose + D-Glucose (R00801, EC 3.2.1.20). Catalysed by alpha-glucosidase: Rpic_0948.
UDP-glucose <=> alpha,alpha'-Trehalose 6-phosphate. UDP-glucose + alpha-D-Glucose 6-phosphate <=> UDP + alpha,alpha'-Trehalose 6-phosphate (R02737, EC 2.4.1.15). Catalysed by trehalose 6-phosphate synthase: Rpic_4230.
alpha,alpha'-Trehalose 6-phosphate <=> alpha,alpha-Trehalose. alpha,alpha'-Trehalose 6-phosphate + H2O <=> alpha,alpha-Trehalose + Orthophosphate (R02778, EC 3.1.3.12). Catalysed by trehalose 6-phosphate phosphatase: Rpic_4231.
Prephytoene diphosphate <=> all-trans-Phytoene + Diphosphate (R07270, EC 2.5.1.32). Catalysed by 15-cis-phytoene synthase: Rpic_1894.
Enzyme N6-(dihydrolipoyl)lysine + NAD+ <=> Enzyme N6-(lipoyl)lysine + NADH + H+ (R07618, EC 1.8.1.4). Catalysed by dihydrolipoyl dehydrogenase: Rpic_1099, Rpic_1944.

[Other genes on the map]
Rpic_0914: fatty acid/phospholipid synthesis protein PlsX [K03621; EC 2.3.1.274]
Rpic_2111: conserved hypothetical protein [K24843]
Rpic_4662: conserved hypothetical protein [K24843]

This pathway is Biosynthesis of secondary metabolites - Ralstonia pickettii 12J.
KEGG pathway rpi01110

[Modules complete in this genome]
Valine/isoleucine biosynthesis, pyruvate => valine / 2-oxobutanoate => isoleucine (M00019)
Shikimate pathway, phosphoenolpyruvate + erythrose-4P => chorismate (M00022)
Tryptophan biosynthesis, chorismate => tryptophan (M00023)
Phenylalanine biosynthesis, chorismate => phenylpyruvate => phenylalanine (M00024)
Histidine biosynthesis, PRPP => histidine (M00026)
Glyoxylate cycle (M00012)
Pantothenate biosynthesis, valine/L-aspartate => pantothenate (M00119)
Threonine biosynthesis, aspartate => homoserine => threonine (M00018)
Heme biosynthesis, plants and bacteria, glutamate => heme (M00121)
Leucine biosynthesis, 2-oxoisovalerate => 2-oxoisocaproate (M00432)
dTDP-L-Rha biosynthesis, Glc-1P => dTDP-L-Rha (M00793)
Ubiquinone biosynthesis, O2-independent, prokaryotes, chorismate (+ polyprenyl-PP) => ubiquinol (M00989)

[Related pathways]
Glycolysis / Gluconeogenesis; Citrate cycle (TCA cycle); Pentose phosphate pathway; Ascorbate and aldarate metabolism; Mycolic acid biosynthesis; Ubiquinone and other terpenoid-quinone biosynthesis; Arginine biosynthesis; Purine metabolism; Alanine, aspartate and glutamate metabolism; Glycine, serine and threonine metabolism; Monobactam biosynthesis; Cysteine and methionine metabolism; Valine, leucine and isoleucine degradation; Valine, leucine and isoleucine biosynthesis; Lysine biosynthesis; Carbapenem biosynthesis; Histidine metabolism; Tryptophan metabolism; Phenylalanine, tyrosine and tryptophan biosynthesis; Novobiocin biosynthesis; Phenazine biosynthesis; Phosphonate and phosphinate metabolism; Cyanoamino acid metabolism; Starch and sucrose metabolism; Streptomycin biosynthesis; Polyketide sugar unit biosynthesis; Acarbose and validamycin biosynthesis; Glycerophospholipid metabolism; alpha-Linolenic acid metabolism; Glyoxylate and dicarboxylate metabolism; Butanoate metabolism; Riboflavin metabolism; Pantothenate and CoA biosynthesis; Porphyrin metabolism; Terpenoid backbone biosynthesis; Carotenoid biosynthesis; Biosynthesis of various plant secondary metabolites
